Starch and sucrose metabolism - Saccharolobus islandicus Y.G.57.14
KEGG pathway siy00500
Organism: Saccharolobus islandicus Y.G.57.14 (Prokaryotes > Archaea > Thermoproteota > Saccharolobus)
Genes are placed on KEGG's reference pathway by orthology. The organism may not use every step.
Class: Metabolism > Carbohydrate metabolism

Trehalose biosynthesis, D-glucose-1P => trehalose (module M00565, partly present)
Step 1: D-Glucose 1-phosphate => ADP-glucose. Reaction R00948. No gene is listed for this step.
Step 2: ADP-glucose => Amylose. ADP-glucose + Amylose <=> ADP + Amylose (R02421, EC 2.4.1.21). Catalysed by starch synthase: YG5714_1221.
Step 3: Amylose => Starch. Reaction R02110. No gene is listed for this step.
Step 4: Starch => Maltodextrin. Starch + n H2O <=> (n+1) Maltodextrin (R11261, EC 3.2.1.68). Catalysed by isoamylase: YG5714_0403.
Step 5: Maltodextrin <=> 1-alpha-D-[(1->4)-alpha-D-Glucosyl](n-1)-alpha-D-glucopyranoside (R01824, EC 5.4.99.15). Catalysed by (1->4)-alpha-D-glucan 1-alpha-D-glucosylmutase: YG5714_0402.
Step 6: 1-alpha-D-[(1->4)-alpha-D-Glucosyl](n-1)-alpha-D-glucopyranoside => alpha,alpha-Trehalose. 1-alpha-D-[(1->4)-alpha-D-Glucosyl](n-1)-alpha-D-glucopyranoside + H2O <=> alpha,alpha-Trehalose + Maltodextrin (R11256, EC 3.2.1.141). Catalysed by maltooligosyltrehalose trehalohydrolase: YG5714_0404.

Glycogen degradation, glycogen => glucose-6P (module M00855, partly present)
Step 1: Starch => D-Glucose 1-phosphate. Starch + Orthophosphate <=> Amylose + D-Glucose 1-phosphate (R02111, EC 2.4.1.1). Catalysed by glycogen phosphorylase: YG5714_0394.
Step 2: D-Glucose 1-phosphate <=> D-Glucose 6-phosphate (R08639, EC 5.4.2.2). Catalysed by phosphomannomutase / phosphoglucomutase: YG5714_2049.

Further reactions
- D-Glucose + ADP-glucose => alpha,alpha-Trehalose. ADP-glucose + D-Glucose <=> alpha,alpha-Trehalose + ADP (R08946, EC 2.4.1.245). Catalysed by trehalose synthase: YG5714_2882.
- D-Glucose + UDP-glucose => alpha,alpha-Trehalose. UDP-glucose + D-Glucose <=> alpha,alpha-Trehalose + UDP (R11306, EC 2.4.1.245). Catalysed by trehalose synthase: YG5714_2882.
- D-Glucose 6-phosphate <=> D-Fructose 6-phosphate (R00771, EC 5.3.1.9). Catalysed by glucose/mannose-6-phosphate isomerase: YG5714_0094.
- Starch => D-Glucose. Starch + H2O <=> D-Glucose + Starch (R01790, EC 3.2.1.3). Catalysed by glucoamylase: YG5714_0264.
- Starch <=> Dextrin + Maltose (R02112, EC 3.2.1.1). Catalysed by alpha-amylase: YG5714_1220.
- Maltose => D-Glucose. Maltose + H2O <=> 2 D-Glucose (R00028, EC 3.2.1.20). Catalysed by alpha-glucosidase: YG5714_2444.
- Dextrin => D-Glucose. Dextrin + H2O <=> D-Glucose + Dextrin (R01791, EC 3.2.1.3). Catalysed by glucoamylase: YG5714_0264.
- Maltodextrin => Maltose. Maltodextrin + H2O <=> Maltose (R11262, EC 3.2.1.1). Catalysed by alpha-amylase: YG5714_1220.
- Sucrose => D-Glucose + D-Fructose. Sucrose + H2O <=> D-Fructose + D-Glucose (R00801, EC 3.2.1.20). Catalysed by alpha-glucosidase: YG5714_2444.
